Nitrogen cycle - Trichoderma reesei QM6a
KEGG pathway tre01310
Organism: Trichoderma reesei QM6a (Eukaryotes > Fungi > Ascomycetes > Sordariomycetes)
Derived from the reference map by orthology, which does not show that the pathway is active here.
Class: Pathway map

This map is essentially the same as map00910 Nitrogen metabolism, but an emphasis here is how chemical compounds are transformed as a biogeochemical cycle and how different microorganisms are involved in specific transformation processes represented by KEGG module M numbers. They include: nitrogen fixation of converting atmospheric nitrogen to ammonia by diazotrophs, such as Rhizobium and Klebsiella, nitrification or oxidation of ammonia to nitrite and nitrate by denitrifying bacteria, such as Nitrosospira, denitrification or reduction of nitrate ultimately to molecular nitrogen by denitrifying bacteria, such as Pseudomonas, dissimilatory nitrate reduction from nitrate to ammonia by many bacteria including Enterobacteria, and annamox or anaerobic ammonium oxidation for conversion of nitrite and ammonium ion directly to molecular nitrogen by certain Planctomycetota. In the nitrogen cycle, eukaryotes are involved only in the energy-consuming assimilatory nitrate reduction. More details of organism groups responsible for each transformation step can be viewed from Taxonomy mapping.

Assimilatory nitrate reduction, nitrate => ammonia (module M00531, complete in this genome)
(1) Nitrate => Nitrite. Nitrite + NAD+ + H2O <=> Nitrate + NADH + H+ (R00794, EC 1.7.1.1, 1.7.1.2). Catalysed by nitrate reductase (NAD(P)H): TRIREDRAFT_81955. Alternatively: Nitrite + NADP+ + H2O <=> Nitrate + NADPH + H+ (R00796, EC 1.7.1.2, 1.7.1.3). Catalysed by nitrate reductase (NAD(P)H): TRIREDRAFT_81955.
(2) Nitrite => Ammonia. Ammonia + 3 NAD+ + 2 H2O <=> Nitrite + 3 NADH + 3 H+ (R00787, EC 1.7.1.4). Catalysed by nitrite reductase (NAD(P)H): TRIREDRAFT_69291. Alternatively: Ammonia + 3 NADP+ + 2 H2O <=> Nitrite + 3 NADPH + 3 H+ (R00789, EC 1.7.1.4). Catalysed by nitrite reductase (NAD(P)H): TRIREDRAFT_69291.

Modules complete in this genome
  Assimilatory nitrate reduction, nitrate => ammonia (M00531)
